153 (SBRG/bigg_models): Purine and Pyrimidine Biosynthesis
Organism: an organism or community that the file does not name
26 reactions and 22 genes.

1. Phosphoribosylaminoimidazole carboxylase (mutase rxn), EC 5.4.99.18
   5-amino-1-(5-phospho-D-ribosyl)imidazole-4-carboxylate ⇌ 5-phosphoribosyl-5-carboxyaminoimidazole  (cytosol)
   Genes: ETEC_0575

2. Aspartate carbamoyltransferase, EC 2.1.3.2
   L-Aspartate + Carbamoyl phosphate → H+ + N-Carbamoyl-L-aspartate + Phosphate  (cytosol)
   Genes: (ETEC_4592 and ETEC_4593) or ETEC_4593

3. Dihydroorotase, EC 3.5.2.3
   (S)-Dihydroorotate + H2O ⇌ N-Carbamoyl-L-aspartate + H+  (cytosol)
   Genes: ETEC_1127

4. CTP synthase (glutamine), EC 6.3.4.2
   UTP + ATP + H2O + L-Glutamine → Phosphate + L-Glutamate + CTP + ADP + 2 H+  (cytosol)
   Genes: ETEC_2972

5. Dihydoorotic acid dehydrogenase (quinone8)
   Ubiquinone-8 + (S)-Dihydroorotate → Ubiquinol-8 + Orotate  (cytosol)
   Genes: ETEC_1015

6. Orotate phosphoribosyltransferase, EC 2.4.2.10
   Orotidine 5'-phosphate + Diphosphate ⇌ 5-Phospho-alpha-D-ribose 1-diphosphate + Orotate  (cytosol)
   Genes: ETEC_3883

7. Glutamine phosphoribosyldiphosphate amidotransferase, EC 2.4.2.14
   L-Glutamine + 5-Phospho-alpha-D-ribose 1-diphosphate + H2O → 5-Phospho-beta-D-ribosylamine + Diphosphate + L-Glutamate  (cytosol)
   Genes: ETEC_2448

8. Phosphoribosylglycinamide synthase, EC 6.3.4.13
   Glycine + 5-Phospho-beta-D-ribosylamine + ATP ⇌ Phosphate + H+ + N1-(5-Phospho-D-ribosyl)glycinamide + ADP  (cytosol)
   Genes: ETEC_4264

9. Phosphoribosylglycinamide formyltransferase, EC 2.1.2.2
   10-Formyltetrahydrofolate + N1-(5-Phospho-D-ribosyl)glycinamide ⇌ N2-Formyl-N1-(5-phospho-D-ribosyl)glycinamide + 5,6,7,8-Tetrahydrofolate + H+  (cytosol)
   Genes: ETEC_2605

10. Phosphoribosylformylglycinamidine synthase, EC 6.3.5.3
   ATP + L-Glutamine + H2O + N2-Formyl-N1-(5-phospho-D-ribosyl)glycinamide → H+ + ADP + 2-(Formamido)-N1-(5-phospho-D-ribosyl)acetamidine + L-Glutamate + Phosphate  (cytosol)
   Genes: ETEC_2714

11. Phosphoribosylaminoimidazole synthase, EC 6.3.3.1
   ATP + 2-(Formamido)-N1-(5-phospho-D-ribosyl)acetamidine → 2 H+ + Phosphate + 5-amino-1-(5-phospho-D-ribosyl)imidazole + ADP  (cytosol)
   Genes: ETEC_2604

12. Phosphoribosylaminoimidazole carboxylase, EC 6.3.4.18
   ATP + Bicarbonate + 5-amino-1-(5-phospho-D-ribosyl)imidazole → 5-phosphoribosyl-5-carboxyaminoimidazole + H+ + ADP + Phosphate  (cytosol)
   Genes: ETEC_0574

13. Phosphoribosylaminoimidazolecarboxamide formyltransferase, EC 2.1.2.3
   10-Formyltetrahydrofolate + 5-Amino-1-(5-Phospho-D-ribosyl)imidazole-4-carboxamide ⇌ 5,6,7,8-Tetrahydrofolate + 5-Formamido-1-(5-phospho-D-ribosyl)imidazole-4-carboxamide  (cytosol)
   Genes: ETEC_4265

14. IMP cyclohydrolase, EC 2.1.2.3, 3.5.4.10
   IMP + H2O ⇌ 5-Formamido-1-(5-phospho-D-ribosyl)imidazole-4-carboxamide  (cytosol)
   Genes: ETEC_4265

15. GAR transformylase-T, EC 2.1.2, 2.1.2.-
   Formate + ATP + N1-(5-Phospho-D-ribosyl)glycinamide → H+ + ADP + Phosphate + N2-Formyl-N1-(5-phospho-D-ribosyl)glycinamide  (cytosol)
   Genes: ETEC_1882

16. Dihydroorotic acid (menaquinone-8)
   Menaquinone 8 + (S)-Dihydroorotate → Orotate + Menaquinol 8  (cytosol)
   Genes: ETEC_1015

17. Orotidine-5'-phosphate decarboxylase, EC 4.1.1.23
   H+ + Orotidine 5'-phosphate → CO2 + UMP  (cytosol)
   Genes: ETEC_1385

18. Phosphoribosylaminoimidazolesuccinocarboxamide synthase, EC 6.3.2.6
   L-Aspartate + 5-amino-1-(5-phospho-D-ribosyl)imidazole-4-carboxylate + ATP → (S)-2-[5-Amino-1-(5-phospho-D-ribosyl)imidazole-4-carboxamido]succinate + H+ + Phosphate + ADP  (cytosol)
   Genes: ETEC_2581

19. Adenylosuccinate lyase, EC 4.3.2.2
   (S)-2-[5-Amino-1-(5-phospho-D-ribosyl)imidazole-4-carboxamido]succinate ⇌ Fumarate + 5-Amino-1-(5-Phospho-D-ribosyl)imidazole-4-carboxamide  (cytosol)
   Genes: ETEC_1255

20. Adenylsuccinate lyase, EC 4.3.2.2
   N6-(1,2-Dicarboxyethyl)-AMP ⇌ AMP + Fumarate  (cytosol)
   Genes: ETEC_1255

21. Fumarate dependent DHORD, EC 1.3.98.1
   (S)-Dihydroorotate + Fumarate → Orotate + Succinate  (cytosol)

22. PRASCS
   L-Aspartate + 5-amino-1-(5-phospho-D-ribosyl)imidazole-4-carboxylate + ATP ⇌ (S)-2-[5-Amino-1-(5-phospho-D-ribosyl)imidazole-4-carboxamido]succinate + H+ + Phosphate + ADP  (cytosol)
   Genes: ETEC_2581

23. Adenylosuccinate synthase, EC 6.3.4.4
   L-Aspartate + GTP + IMP → N6-(1,2-Dicarboxyethyl)-AMP + Phosphate + 2 H+ + GDP  (cytosol)
   Genes: ETEC_4523

24. GMP reductase, EC 1.7.1.7
   2 H+ + NADPH + GMP → Ammonium + NADP+ + IMP  (cytosol)
   Genes: ETEC_0101

25. IMP dehydrogenase, EC 1.1.1.205
   NAD+ + H2O + IMP → NADH + H+ + Xanthosine 5'-phosphate  (cytosol)
   Genes: ETEC_2665

26. GMP synthase, EC 6.3.5.2
   L-Glutamine + Xanthosine 5'-phosphate + ATP + H2O → GMP + AMP + L-Glutamate + 2 H+ + Diphosphate  (cytosol)
   Genes: ETEC_2664

Genes: ETEC_1255, ETEC_4523, ETEC_4265, ETEC_0574, ETEC_0575, ETEC_4592, ETEC_4593, ETEC_2972, ETEC_1015, ETEC_1127, ETEC_2605, ETEC_1882, ETEC_2448, ETEC_0101, ETEC_2664, ETEC_2665, ETEC_1385, ETEC_3883, ETEC_4264, ETEC_2604, ETEC_2581, ETEC_2714